# Cardiolipin Biosynthesis CL(i-15:0/21:0/23:0/a-25:0) (SMP0339622, PW345360)

Organism: Mus musculus
Category: Metabolite Pathway / Metabolic
Propagated by homology from PW254962

## Summary
Cardiolipin (CL) is an important component of the inner mitochondrial membrane where it constitutes about 20% of the total lipid composition. It is essential for the optimal function of numerous enzymes that are involved in mitochondrial energy metabolism (Wikipedia). Cardiolipin biosynthesis occurs mainly in the mitochondria, but there also exists an alternative synthesis route for CDP-diacylglycerol that takes place in the endoplasmic reticulum. This second route may supplement this pathway. All membrane-localized enzymes are coloured dark green in the image. First, dihydroxyacetone phosphate (or glycerone phosphate) from glycolysis is used by the cytosolic enzyme glycerol-3-phosphate dehydrogenase [NAD(+)] to synthesize sn-glycerol 3-phosphate. Second, the mitochondrial outer membrane enzyme glycerol-3-phosphate acyltransferase esterifies an acyl-group to the sn-1 position of sn-glycerol 3-phosphate to form 1-acyl-sn-glycerol 3-phosphate (lysophosphatidic acid or LPA). Third, the enzyme 1-acyl-sn-glycerol-3-phosphate acyltransferase converts LPA into phosphatidic acid (PA or 1,2-diacyl-sn-glycerol 3-phosphate) by esterifying an acyl-group to the sn-2 position of the glycerol backbone. PA is then transferred to the inner mitochondrial membrane to continue cardiolipin synthesis. Fourth, magnesium-dependent phosphatidate cytidylyltransferase catalyzes the conversion of PA into CDP-diacylglycerol. Fifth, CDP-diacylglycerol--glycerol-3-phosphate 3-phosphatidyltransferase synthesizes phosphatidylglycerophosphate (PGP). Sixth, phosphatidylglycerophosphatase and protein-tyrosine phosphatase dephosphorylates PGP to form phosphatidylglycerol (PG). Last, cardiolipin synthase catalyzes the synthesis of cardiolipin by transferring a phosphatidyl group from a second CDP-diacylglycerol to PG. It requires a divalent metal cation cofactor.

## Reactions among these elements
1. Dihydroxyacetone phosphate + NADH => Glycerol 3-phosphate + NAD; catalyst: Glycerol-3-phosphate dehydrogenase [NAD(+)], cytoplasmic (Gpd1)
2. Isopentadecanoyl-CoA + Glycerol 3-phosphate => Coenzyme A + LysoPA(i-15:0/0:0); catalyst: Glycerol-3-phosphate acyltransferase

## Proteins
Glycerol-3-phosphate dehydrogenase [NAD(+)], cytoplasmic (Gpd1, P13707); Glycerol-3-phosphate dehydrogenase [NAD(+)], cytoplasmic (Gpd1, Q5DTS5); 1-Acyl-sn-glycerol-3-phosphate acyltransferase epsilon (Agpat5, Q9D1E8); 1-acyl-sn-glycerol-3-phosphate acyltransferase epsilon (Agpat5, Q8CGN6); Phosphatidate cytidylyltransferase 2 (Cds2, Q99L43); Phosphatidate cytidylyltransferase 2 (Cds2, Q6NSU1); CDP-diacylglycerol--glycerol-3-phosphate 3-phosphatidyltransferase, mitochondrial (Pgs1, Q8BHF7); CDP-diacylglycerol--glycerol-3-phosphate 3-phosphatidyltransferase, mitochondrial (Pgs1, Q8R4R7); Phosphatidylglycerophosphatase and protein-tyrosine phosphatase 1 (Ptpmt1, Q66GT5); Phosphatidylglycerophosphatase and protein-tyrosine phosphatase 1 (Ptpmt1, Q9D622); Glycerol-3-phosphate acyltransferase; Cardiolipin synthase

## Genes in the diagram
Gpam, Crls1

## Metabolites
Coenzyme A; Cytidine monophosphate; Cytidine triphosphate; Dihydroxyacetone phosphate; Glycerol 3-phosphate; Heneicosanoyl-CoA; Hydrogen Ion; Isopentadecanoyl-CoA; LysoPA(i-15:0/0:0); NAD; NADH; PG(16:0/16:0); Phosphate; Pyrophosphate; Water

## References
PMID 3027100, PMID 3755721, PMID 3015943, PMID 1721057, PMID 16682971, PMID 16141072